AGORA2 Escherichia coli MS 182 1: Fatty acid synthesis
Organism: Escherichia coli MS 182 1
133 reactions and 14 genes.

reaction | equation | compartment | EC | gene rule | PMID
EAR10M11x: 10-methyl-trans-undec-2-enoyl-ACPNAD+ oxidoreductase (A-specific) | 10-methyl-trans-undec-2-enoyl-ACP + H+ + NADH → 10-methyl-undecanoyl-ACP + NAD+ | cytosol | 1.3.1.9 | HMPREF9548_RS03105 | -
3OAS10M11: 10-methyl-undecanoyl-ACPmalonyl-[acyl-carrier-protein] C-acyltransferase (decarboxylating) | 10-methyl-undecanoyl-ACP + H+ + Malonyl-[acyl-carrier protein] → 12-methyl-3-oxo-tridecanoyl-ACP + acyl carrier protein + CO2 | cytosol | 2.3.1.41 | HMPREF9548_RS19535 and HMPREF9548_RS19515 | -
3OAR12M13: 12-methyl-3-oxo-tridecanoyl-ACPNADP+ oxidoreductase | 12-methyl-3-oxo-tridecanoyl-ACP + H+ + NADPH ⇌ 12-methyl-3-hydroxy-tridecanoyl-ACP + NADP+ | cytosol | 1.1.1.100 | HMPREF9548_RS19525 or HMPREF9548_RS20495 | -
FAS140ACPrev: Fatty-acyl-ACP synthase (n-C14:0ACP), reversed | acyl carrier protein + CO2 + H2O + Myristoyl-ACP (n-C14:0ACP) + 2 NADP+ → Dodecanoyl-ACP (n-C12:0ACP) + 3 H+ + Malonyl-[acyl-carrier protein] + 2 NADPH | cytosol | - | - | -
3OAS140: 3-oxoacyl-[acyl-carrier-protein] synthase (n-C14:0) | Dodecanoyl-ACP (n-C12:0ACP) + H+ + Malonyl-[acyl-carrier protein] → 3-Oxotetradecanoyl-[acyl-carrier protein] + acyl carrier protein + CO2 | cytosol | 2.3.1.41 | (HMPREF9548_RS19535 and HMPREF9548_RS19515) or HMPREF9548_RS21800 | -
3OAR140: 3-oxoacyl-[acyl-carrier-protein] reductase (n-C14:0) | 3-Oxotetradecanoyl-[acyl-carrier protein] + H+ + NADPH ⇌ (R)-3-Hydroxytetradecanoyl-[acyl-carrier protein] + NADP+ | cytosol | 1.1.1.100 | HMPREF9548_RS20495 or HMPREF9548_RS19525 | -
3HAD140: 3-hydroxyacyl-[acyl-carrier-protein] dehydratase (n-C14:0) | (R)-3-Hydroxytetradecanoyl-[acyl-carrier protein] → H2O + trans-Tetradec-2-enoyl-[acyl-carrier protein] | cytosol | 4.2.1.59 | - | -
EAR140x: enoyl-[acyl-carrier-protein] reductase (NADH) (n-C14:0) | H+ + NADH + trans-Tetradec-2-enoyl-[acyl-carrier protein] → Myristoyl-ACP (n-C14:0ACP) + NAD+ | cytosol | 1.3.1.9 | HMPREF9548_RS03105 | -
3OAS160: 3-oxoacyl-[acyl-carrier-protein] synthase (n-C16:0) | H+ + Malonyl-[acyl-carrier protein] + Myristoyl-ACP (n-C14:0ACP) → 3-Oxohexadecanoyl-[acyl-carrier protein] + acyl carrier protein + CO2 | cytosol | 2.3.1.41 | (HMPREF9548_RS19515 and HMPREF9548_RS19535) or HMPREF9548_RS21800 | -
3OAR160: 3-oxoacyl-[acyl-carrier-protein] reductase (n-C16:0) | 3-Oxohexadecanoyl-[acyl-carrier protein] + H+ + NADPH ⇌ R-3-hydroxypalmitoyl-[acyl-carrier protein] + NADP+ | cytosol | 1.1.1.100 | HMPREF9548_RS19525 or HMPREF9548_RS20495 | -
3HAD160: 3-hydroxyacyl-[acyl-carrier-protein] dehydratase (n-C16:0) | R-3-hydroxypalmitoyl-[acyl-carrier protein] → H2O + trans-Hexadec-2-enoyl-[acyl-carrier protein] | cytosol | 4.2.1.59 | - | -
EAR160x: enoyl-[acyl-carrier-protein] reductase (NADH) (n-C16:0) | H+ + NADH + trans-Hexadec-2-enoyl-[acyl-carrier protein] → NAD+ + Palmitoyl-ACP (n-C16:0ACP) | cytosol | 1.3.1.9 | HMPREF9548_RS03105 | -
3OAS180: 3-oxoacyl-[acyl-carrier-protein] synthase (n-C18:0) | H+ + Malonyl-[acyl-carrier protein] + Palmitoyl-ACP (n-C16:0ACP) → 3-Oxooctadecanoyl-[acyl-carrier protein] + acyl carrier protein + CO2 | cytosol | 2.3.1.41 | HMPREF9548_RS19535 and HMPREF9548_RS19515 | -
3OAR180: 3-oxoacyl-[acyl-carrier-protein] reductase (n-C18:0) | 3-Oxooctadecanoyl-[acyl-carrier protein] + H+ + NADPH ⇌ (R)-3-Hydroxyoctadecanoyl-[acyl-carrier protein] + NADP+ | cytosol | 1.1.1.100 | HMPREF9548_RS19525 or HMPREF9548_RS20495 | -
3HAD180: 3-hydroxyacyl-[acyl-carrier-protein] dehydratase (n-C18:0) | (R)-3-Hydroxyoctadecanoyl-[acyl-carrier protein] → H2O + trans-octadec-2-enoyl-[acyl-carrier protein] | cytosol | 4.2.1.59 | - | -
EAR180x: enoyl-[acyl-carrier-protein] reductase (NADH) (n-C18:0) | H+ + NADH + trans-octadec-2-enoyl-[acyl-carrier protein] → NAD+ + Octadecanoyl-ACP (n-C18:0ACP) | cytosol | 1.3.1.9 | HMPREF9548_RS03105 | -
3OAS100: 3-oxoacyl-[acyl-carrier-protein] synthase (n-C10:0) | H+ + Malonyl-[acyl-carrier protein] + Octanoyl-ACP (n-C8:0ACP) → 3-Oxodecanoyl-[acyl-carrier protein] + acyl carrier protein + CO2 | cytosol | 2.3.1.41 | (HMPREF9548_RS19515 and HMPREF9548_RS19535) or HMPREF9548_RS21800 | -
3OAR100: 3-oxoacyl-[acyl-carrier-protein] reductase (n-C10:0) | 3-Oxodecanoyl-[acyl-carrier protein] + H+ + NADPH ⇌ (R)-3-Hydroxydecanoyl-[acyl-carrier protein] + NADP+ | cytosol | 1.1.1.100 | HMPREF9548_RS20495 or HMPREF9548_RS19525 | -
3HAD100: 3-hydroxyacyl-[acyl-carrier-protein] dehydratase (n-C10:0) | (R)-3-Hydroxydecanoyl-[acyl-carrier protein] → H2O + trans-Dec-2-enoyl-[acyl-carrier protein] | cytosol | 4.2.1.59 | - | -
EAR100x: enoyl-[acyl-carrier-protein] reductase (NADH) (n-C10:0) | H+ + NADH + trans-Dec-2-enoyl-[acyl-carrier protein] → Decanoyl-ACP (n-C10:0ACP) + NAD+ | cytosol | 1.3.1.9 | HMPREF9548_RS03105 | -
3OAS120: 3-oxoacyl-[acyl-carrier-protein] synthase (n-C12:0) | Decanoyl-ACP (n-C10:0ACP) + H+ + Malonyl-[acyl-carrier protein] → 3-Oxododecanoyl-[acyl-carrier protein] + acyl carrier protein + CO2 | cytosol | 2.3.1.41 | (HMPREF9548_RS19535 and HMPREF9548_RS19515) or HMPREF9548_RS21800 | -
3OAR120: 3-oxoacyl-[acyl-carrier-protein] reductase (n-C12:0) | 3-Oxododecanoyl-[acyl-carrier protein] + H+ + NADPH ⇌ (R)-3-Hydroxydodecanoyl-[acyl-carrier protein] + NADP+ | cytosol | 1.1.1.100 | HMPREF9548_RS20495 or HMPREF9548_RS19525 | -
3HAD120: 3-hydroxyacyl-[acyl-carrier-protein] dehydratase (n-C12:0) | (R)-3-Hydroxydodecanoyl-[acyl-carrier protein] → H2O + trans-Dodec-2-enoyl-[acyl-carrier protein] | cytosol | 4.2.1.59 | - | -
EAR120x: enoyl-[acyl-carrier-protein] reductase (NADH) (n-C12:0) | H+ + NADH + trans-Dodec-2-enoyl-[acyl-carrier protein] → Dodecanoyl-ACP (n-C12:0ACP) + NAD+ | cytosol | 1.3.1.9 | HMPREF9548_RS03105 | -
3OAS10M12: 10-methyl-dodecanoyl-ACPmalonyl-[acyl-carrier-protein] C-acyltransferase (decarboxylating) | 10-methyl-dodecanoyl-ACP + H+ + Malonyl-[acyl-carrier protein] → 12-methyl-3-oxo-tetra-decanoyl-ACP + acyl carrier protein + CO2 | cytosol | 2.3.1.41 | HMPREF9548_RS19535 and HMPREF9548_RS19515 | -
3OAR12M14: 12-methyl-3-oxo-tetra-decanoyl-ACPNADP+ oxidoreductase | 12-methyl-3-oxo-tetra-decanoyl-ACP + H+ + NADPH ⇌ 12-methyl-3-hydroxy-tetra-decanoyl-ACP + NADP+ | cytosol | 1.1.1.100 | HMPREF9548_RS20495 or HMPREF9548_RS19525 | -
3HAD12M14: 12-methyl-3-hydroxy-tetra-decanoyl-ACP hydro-lyase | 12-methyl-3-hydroxy-tetra-decanoyl-ACP → 12-methyl-trans-tetra-dec-2-enoyl-ACP + H2O | cytosol | 4.2.1.59 | - | -
EAR12M14x: 12-methyl-trans-tetra-dec-2-enoyl-ACPNAD+ oxidoreductase (A-specific) | 12-methyl-trans-tetra-dec-2-enoyl-ACP + H+ + NADH → 12-methyl-tetra-decanoyl-ACP + NAD+ | cytosol | 1.3.1.9 | HMPREF9548_RS03105 | -
3OAS12M14: 12-methyl-tetra-decanoyl-ACPmalonyl-[acyl-carrier-protein] C-acyltransferase (decarboxylating) | 12-methyl-tetra-decanoyl-ACP + H+ + Malonyl-[acyl-carrier protein] → 14-methyl-3-oxo-hexa-decanoyl-ACP + acyl carrier protein + CO2 | cytosol | 2.3.1.41 | HMPREF9548_RS19535 and HMPREF9548_RS19515 | -
3OAR14M16: 14-methyl-3-oxo-hexa-decanoyl-ACPNADP+ oxidoreductase | 14-methyl-3-oxo-hexa-decanoyl-ACP + H+ + NADPH ⇌ 14-methyl-3-hydroxy-hexa-decanoyl-ACP + NADP+ | cytosol | 1.1.1.100 | HMPREF9548_RS20495 or HMPREF9548_RS19525 | -
3HAD14M16: 14-methyl-3-hydroxy-hexa-decanoyl-ACP hydro-lyase | 14-methyl-3-hydroxy-hexa-decanoyl-ACP → 14-methyl-trans-hexa-dec-2-enoyl-ACP + H2O | cytosol | 4.2.1.59 | - | -
EAR14M16x: 14-methyl-trans-hexa-dec-2-enoyl-ACPNAD+ oxidoreductase (A-specific) | 14-methyl-trans-hexa-dec-2-enoyl-ACP + H+ + NADH → 14-methyl-hexa-decanoyl-ACP + NAD+ | cytosol | 1.3.1.9 | HMPREF9548_RS03105 | -
3OAS11M12: 11-methyl-dodecanoyl-ACPmalonyl-[acyl-carrier-protein] C-acyltransferase (decarboxylating) | 11-methyl-dodecanoyl-ACP + H+ + Malonyl-[acyl-carrier protein] → 13-methyl-3-oxo-tetra-decanoyl-ACP + acyl carrier protein + CO2 | cytosol | 2.3.1.41 | HMPREF9548_RS19535 and HMPREF9548_RS19515 | -
3OAR13M14: 13-methyl-3-oxo-tetra-decanoyl-ACPNADP+ oxidoreductase | 13-methyl-3-oxo-tetra-decanoyl-ACP + H+ + NADPH ⇌ 13-methyl-3-hydroxy-tetra-decanoyl-ACP + NADP+ | cytosol | 1.1.1.100 | HMPREF9548_RS20495 or HMPREF9548_RS19525 | -
3HAD13M14: 13-methyl-3-hydroxy-tetra-decanoyl-ACP hydro-lyase | 13-methyl-3-hydroxy-tetra-decanoyl-ACP → 13-methyl-trans-tetra-dec-2-enoyl-ACP + H2O | cytosol | 4.2.1.59 | - | -
EAR13M14x: 13-methyl-trans-tetra-dec-2-enoyl-ACPNAD+ oxidoreductase (A-specific) | 13-methyl-trans-tetra-dec-2-enoyl-ACP + H+ + NADH → 13-methyl-tetra-decanoyl-ACP + NAD+ | cytosol | 1.3.1.9 | HMPREF9548_RS03105 | -
3OAS13M14: 13-methyl-tetra-decanoyl-ACPmalonyl-[acyl-carrier-protein] C-acyltransferase (decarboxylating) | 13-methyl-tetra-decanoyl-ACP + H+ + Malonyl-[acyl-carrier protein] → 15-methyl-3-oxo-hexa-decanoyl-ACP + acyl carrier protein + CO2 | cytosol | 2.3.1.41 | HMPREF9548_RS19515 and HMPREF9548_RS19535 | -
3OAR15M16: 15-methyl-3-oxo-hexa-decanoyl-ACPNADP+ oxidoreductase | 15-methyl-3-oxo-hexa-decanoyl-ACP + H+ + NADPH ⇌ 15-methyl-3-hydroxy-hexa-decanoyl-ACP + NADP+ | cytosol | 1.1.1.100 | HMPREF9548_RS20495 or HMPREF9548_RS19525 | -
3HAD15M16: 15-methyl-3-hydroxy-hexa-decanoyl-ACP hydro-lyase | 15-methyl-3-hydroxy-hexa-decanoyl-ACP → 15-methyl-trans-hexa-dec-2-enoyl-ACP + H2O | cytosol | 4.2.1.59 | - | -
EAR15M16x: 15-methyl-trans-hexa-dec-2-enoyl-ACPNAD+ oxidoreductase (A-specific) | 15-methyl-trans-hexa-dec-2-enoyl-ACP + H+ + NADH → 15-methyl-hexa-decanoyl-ACP + NAD+ | cytosol | 1.3.1.9 | HMPREF9548_RS03105 | -
3OAS12M13: 12-methyl-tridecanoyl-ACPmalonyl-[acyl-carrier-protein] C-acyltransferase (decarboxylating) | 12-methyl-tridecanoyl-ACP + H+ + Malonyl-[acyl-carrier protein] → 14-methyl-3-oxo-pentadecanoyl-ACP + acyl carrier protein + CO2 | cytosol | 2.3.1.41 | HMPREF9548_RS19535 and HMPREF9548_RS19515 | -
3OAR14M15: 14-methyl-3-oxo-pentadecanoyl-ACPNADP+ oxidoreductase | 14-methyl-3-oxo-pentadecanoyl-ACP + H+ + NADPH ⇌ 14-methyl-3-hydroxy-pentadecanoyl-ACP + NADP+ | cytosol | 1.1.1.100 | HMPREF9548_RS20495 or HMPREF9548_RS19525 | -
3OAS2M3: 2-methylpropionyl-ACPmalonyl-[acyl-carrier-protein] C-acyltransferase (decarboxylating) | 2-methylpropionyl-ACP,isobutyryl-ACP + H+ + Malonyl-[acyl-carrier protein] → 4-methyl-3-oxo-pentanoyl-ACP + acyl carrier protein + CO2 | cytosol | 2.3.1.41 | HMPREF9548_RS19515 and HMPREF9548_RS19535 | -
3OAR4M5: 4-methyl-3-oxo-pentanoyl-ACPNADP+ oxidoreductase | 4-methyl-3-oxo-pentanoyl-ACP + H+ + NADPH ⇌ 4-methyl-3-hydroxy-pentanoyl-ACP + NADP+ | cytosol | 1.1.1.100 | HMPREF9548_RS20495 or HMPREF9548_RS19525 | -
3OAS3M4: 3-methylbutanoyl-ACPmalonyl-[acyl-carrier-protein] C-acyltransferase (decarboxylating) | 3-methylbutanoyl-ACP,isovaleryl-ACP + H+ + Malonyl-[acyl-carrier protein] → 5-methyl-3-oxo-hexanoyl-ACP + acyl carrier protein + CO2 | cytosol | 2.3.1.41 | HMPREF9548_RS19515 and HMPREF9548_RS19535 | -
3OAR5M6: 5-methyl-3-oxo-hexanoyl-ACPNADP+ oxidoreductase | 5-methyl-3-oxo-hexanoyl-ACP + H+ + NADPH ⇌ 5-methyl-3-hydroxy-hexanoyl-ACP + NADP+ | cytosol | 1.1.1.100 | HMPREF9548_RS19525 or HMPREF9548_RS20495 | -
3HAD5M6: 5-methyl-3-hydroxy-hexanoyl-ACP hydro-lyase | 5-methyl-3-hydroxy-hexanoyl-ACP → 5-methyl-trans-hex-2-enoyl-ACP + H2O | cytosol | 4.2.1.59 | - | -
EAR5M6x: 5-methyl-trans-hex-2-enoyl-ACPNAD+ oxidoreductase (A-specific) | 5-methyl-trans-hex-2-enoyl-ACP + H+ + NADH → 5-methyl-hexanoyl-ACP + NAD+ | cytosol | 1.3.1.9 | HMPREF9548_RS03105 | -
3OAS5M6: 5-methyl-hexanoyl-ACPmalonyl-[acyl-carrier-protein] C-acyltransferase (decarboxylating) | 5-methyl-hexanoyl-ACP + H+ + Malonyl-[acyl-carrier protein] → 7-methyl-3-oxo-octanoyl-ACP + acyl carrier protein + CO2 | cytosol | 2.3.1.41 | HMPREF9548_RS19535 and HMPREF9548_RS19515 | -
3OAR7M8: 7-methyl-3-oxo-octanoyl-ACPNADP+ oxidoreductase | 7-methyl-3-oxo-octanoyl-ACP + H+ + NADPH ⇌ 7-methyl-3-hydroxy-octanoyl-ACP + NADP+ | cytosol | 1.1.1.100 | HMPREF9548_RS20495 or HMPREF9548_RS19525 | -
3HAD7M8: 7-methyl-3-hydroxy-octanoyl-ACP hydro-lyase | 7-methyl-3-hydroxy-octanoyl-ACP → 7-methyl-trans-oct-2-enoyl-ACP + H2O | cytosol | 4.2.1.59 | - | -
EAR7M8x: 7-methyl-trans-oct-2-enoyl-ACPNAD+ oxidoreductase (A-specific) | 7-methyl-trans-oct-2-enoyl-ACP + H+ + NADH → 7-methyl-octanoyl-ACP + NAD+ | cytosol | 1.3.1.9 | HMPREF9548_RS03105 | -
3OAS7M8: 7-methyl-octanoyl-ACPmalonyl-[acyl-carrier-protein] C-acyltransferase (decarboxylating) | 7-methyl-octanoyl-ACP + H+ + Malonyl-[acyl-carrier protein] → 9-methyl-3-oxo-decanoyl-ACP + acyl carrier protein + CO2 | cytosol | 2.3.1.41 | HMPREF9548_RS19515 and HMPREF9548_RS19535 | -
3OAR9M10: 9-methyl-3-oxo-decanoyl-ACPNADP+ oxidoreductase | 9-methyl-3-oxo-decanoyl-ACP + H+ + NADPH ⇌ 9-methyl-3-hydroxy-decanoyl-ACP + NADP+ | cytosol | 1.1.1.100 | HMPREF9548_RS19525 or HMPREF9548_RS20495 | -
3HAD9M10: 9-methyl-3-hydroxy-decanoyl-ACP hydro-lyase | 9-methyl-3-hydroxy-decanoyl-ACP → 9-methyl-trans-dec-2-enoyl-ACP + H2O | cytosol | 4.2.1.59 | - | -
EAR9M10x: 9-methyl-trans-dec-2-enoyl-ACPNAD+ oxidoreductase (A-specific) | 9-methyl-trans-dec-2-enoyl-ACP + H+ + NADH → 9-methyl-decanoyl-ACP + NAD+ | cytosol | 1.3.1.9 | HMPREF9548_RS03105 | -
3OAS9M10: 9-methyl-decanoyl-ACPmalonyl-[acyl-carrier-protein] C-acyltransferase (decarboxylating) | 9-methyl-decanoyl-ACP + H+ + Malonyl-[acyl-carrier protein] → 11-methyl-3-oxo-dodecanoyl-ACP + acyl carrier protein + CO2 | cytosol | 2.3.1.41 | HMPREF9548_RS19515 and HMPREF9548_RS19535 | -
3OAR11M12: 11-methyl-3-oxo-dodecanoyl-ACPNADP+ oxidoreductase | 11-methyl-3-oxo-dodecanoyl-ACP + H+ + NADPH ⇌ 11-methyl-3-hydroxy-dodecanoyl-ACP + NADP+ | cytosol | 1.1.1.100 | HMPREF9548_RS19525 or HMPREF9548_RS20495 | -
3HAD11M12: 11-methyl-3-hydroxy-dodecanoyl-ACP hydro-lyase | 11-methyl-3-hydroxy-dodecanoyl-ACP → 11-methyl-trans-dodec-2-enoyl-ACP + H2O | cytosol | 4.2.1.59 | - | -
EAR11M12x: 11-methyl-trans-dodec-2-enoyl-ACPNAD+ oxidoreductase (A-specific) | 11-methyl-trans-dodec-2-enoyl-ACP + H+ + NADH → 11-methyl-dodecanoyl-ACP + NAD+ | cytosol | 1.3.1.9 | HMPREF9548_RS03105 | -
3OAS4M3O6: 4-methyl-3-oxo-hexanoyl-ACPmalonyl-[acyl-carrier-protein] C-acyltransferase (decarboxylating) | 2-methylbutanoyl-ACP,2-methylbutyryl-ACP + H+ + Malonyl-[acyl-carrier protein] → 4-methyl-3-oxo-hexanoyl-ACP + acyl carrier protein + CO2 | cytosol | 2.3.1.41 | HMPREF9548_RS19535 and HMPREF9548_RS19515 | -
3OAR4M6: 4-methyl-3-oxo-hexanoyl-ACPNADP+ oxidoreductase | 4-methyl-3-oxo-hexanoyl-ACP + H+ + NADPH ⇌ 4-methyl-3-hydroxy-hexanoyl-ACP + NADP+ | cytosol | 1.1.1.100 | HMPREF9548_RS20495 or HMPREF9548_RS19525 | -
3HAD4M6: 4-methyl-3-hydroxy-hexanoyl-ACP hydro-lyase | 4-methyl-3-hydroxy-hexanoyl-ACP → 4-methyl-trans-hex-2-enoyl-ACP + H2O | cytosol | 4.2.1.59 | - | -
EAR4M6x: 4-methyl-trans-hex-2-enoyl-ACPNAD+ oxidoreductase (A-specific) | 4-methyl-trans-hex-2-enoyl-ACP + H+ + NADH → 4-methyl-hexanoyl-ACP + NAD+ | cytosol | 1.3.1.9 | HMPREF9548_RS03105 | -
3OAS4M6: 4-methyl-hexanoyl-ACPmalonyl-[acyl-carrier-protein] C-acyltransferase (decarboxylating) | 4-methyl-hexanoyl-ACP + H+ + Malonyl-[acyl-carrier protein] → 6-methyl-3-oxo-octanoyl-ACP + acyl carrier protein + CO2 | cytosol | 2.3.1.41 | HMPREF9548_RS19535 and HMPREF9548_RS19515 | -
3OAR6M8: 6-methyl-3-oxo-octanoyl-ACPNADP+ oxidoreductase | 6-methyl-3-oxo-octanoyl-ACP + H+ + NADPH ⇌ 6-methyl-3-hydroxy-octanoyl-ACP + NADP+ | cytosol | 1.1.1.100 | HMPREF9548_RS19525 or HMPREF9548_RS20495 | -
3HAD6M8: 6-methyl-3-hydroxy-octanoyl-ACP hydro-lyase | 6-methyl-3-hydroxy-octanoyl-ACP → 6-methyl-trans-oct-2-enoyl-ACP + H2O | cytosol | 4.2.1.59 | - | -
EAR6M8x: 6-methyl-trans-oct-2-enoyl-ACPNAD+ oxidoreductase (A-specific) | 6-methyl-trans-oct-2-enoyl-ACP + H+ + NADH → 6-methyl-octanoyl-ACP + NAD+ | cytosol | 1.3.1.9 | HMPREF9548_RS03105 | -
3OAS6M8: 6-methyl-octanoyl-ACPmalonyl-[acyl-carrier-protein] C-acyltransferase (decarboxylating) | 6-methyl-octanoyl-ACP + H+ + Malonyl-[acyl-carrier protein] → 8-methyl-3-oxo-decanoyl-ACP + acyl carrier protein + CO2 | cytosol | 2.3.1.41 | HMPREF9548_RS19515 and HMPREF9548_RS19535 | -
3OAR8M10: 8-methyl-3-oxo-decanoyl-ACPNADP+ oxidoreductase | 8-methyl-3-oxo-decanoyl-ACP + H+ + NADPH ⇌ 8-methyl-3-hydroxy-decanoyl-ACP + NADP+ | cytosol | 1.1.1.100 | HMPREF9548_RS19525 or HMPREF9548_RS20495 | -
3HAD8M10: 8-methyl-3-hydroxy-decanoyl-ACP hydro-lyase | 8-methyl-3-hydroxy-decanoyl-ACP → 8-methyl-trans-dec-2-enoyl-ACP + H2O | cytosol | 4.2.1.59 | - | -
EAR8M10x: 8-methyl-trans-dec-2-enoyl-ACPNAD+ oxidoreductase (A-specific) | 8-methyl-trans-dec-2-enoyl-ACP + H+ + NADH → 8-methyl-decanoyl-ACP + NAD+ | cytosol | 1.3.1.9 | HMPREF9548_RS03105 | -
3OAS8M10: 8-methyl-decanoyl-ACPmalonyl-[acyl-carrier-protein] C-acyltransferase (decarboxylating) | 8-methyl-decanoyl-ACP + H+ + Malonyl-[acyl-carrier protein] → 10-methyl-3-oxo-dodecanoyl-ACP + acyl carrier protein + CO2 | cytosol | 2.3.1.41 | HMPREF9548_RS19535 and HMPREF9548_RS19515 | -
3OAR10M12: 10-methyl-3-oxo-dodecanoyl-ACPNADP+ oxidoreductase | 10-methyl-3-oxo-dodecanoyl-ACP + H+ + NADPH ⇌ 10-methyl-3-hydroxy-dodecanoyl-ACP + NADP+ | cytosol | 1.1.1.100 | HMPREF9548_RS19525 or HMPREF9548_RS20495 | -
3HAD10M12: 10-methyl-3-hydroxy-dodecanoyl-ACP hydro-lyase | 10-methyl-3-hydroxy-dodecanoyl-ACP → 10-methyl-trans-dodec-2-enoyl-ACP + H2O | cytosol | 4.2.1.59 | - | -
EAR10M12x: 10-methyl-trans-dodec-2-enoyl-ACPNAD+ oxidoreductase (A-specific) | 10-methyl-trans-dodec-2-enoyl-ACP + H+ + NADH → 10-methyl-dodecanoyl-ACP + NAD+ | cytosol | 1.3.1.9 | HMPREF9548_RS03105 | -
3OAS4M5: 4-methyl-pentanoyl-ACPmalonyl-[acyl-carrier-protein] C-acyltransferase (decarboxylating) | 4-methyl-pentanoyl-ACP + H+ + Malonyl-[acyl-carrier protein] → 6-methyl-3-oxo-heptanoyl-ACP + acyl carrier protein + CO2 | cytosol | 2.3.1.41 | HMPREF9548_RS19515 and HMPREF9548_RS19535 | -
3OAR6M7: 6-methyl-3-oxo-heptanoyl-ACPNADP+ oxidoreductase | 6-methyl-3-oxo-heptanoyl-ACP + H+ + NADPH ⇌ 6-methyl-3-hydroxy-heptanoyl-ACP + NADP+ | cytosol | 1.1.1.100 | HMPREF9548_RS20495 or HMPREF9548_RS19525 | -
3OAS60: 3-oxoacyl-[acyl-carrier-protein] synthase (n-C6:0) | Butyryl-ACP (n-C4:0ACP) + H+ + Malonyl-[acyl-carrier protein] → 3-Oxohexanoyl-[acyl-carrier protein] + acyl carrier protein + CO2 | cytosol | 2.3.1.41 | (HMPREF9548_RS19535 and HMPREF9548_RS19515) or HMPREF9548_RS21800 | -
3OAR60: 3-oxoacyl-[acyl-carrier-protein] reductase (n-C6:0) | 3-Oxohexanoyl-[acyl-carrier protein] + H+ + NADPH ⇌ (R)-3-Hydroxyhexanoyl-[acyl-carrier protein] + NADP+ | cytosol | 1.1.1.100 | HMPREF9548_RS20495 or HMPREF9548_RS19525 | -
3HAD60: 3-hydroxyacyl-[acyl-carrier-protein] dehydratase (n-C6:0) | (R)-3-Hydroxyhexanoyl-[acyl-carrier protein] → H2O + trans-Hex-2-enoyl-[acyl-carrier protein] | cytosol | 4.2.1.59 | - | -
EAR60x: enoyl-[acyl-carrier-protein] reductase (NADH) (n-C6:0) | H+ + NADH + trans-Hex-2-enoyl-[acyl-carrier protein] → Hexanoyl-ACP (n-C6:0ACP) + NAD+ | cytosol | 1.3.1.9 | HMPREF9548_RS03105 | -
3OAS80: 3-oxoacyl-[acyl-carrier-protein] synthase (n-C8:0) | H+ + Hexanoyl-ACP (n-C6:0ACP) + Malonyl-[acyl-carrier protein] → 3-Oxooctanoyl-[acyl-carrier protein] + acyl carrier protein + CO2 | cytosol | 2.3.1.41 | (HMPREF9548_RS19515 and HMPREF9548_RS19535) or HMPREF9548_RS21800 | -
3OAR80: 3-oxoacyl-[acyl-carrier-protein] reductase (n-C8:0) | 3-Oxooctanoyl-[acyl-carrier protein] + H+ + NADPH ⇌ (R)-3-Hydroxyoctanoyl-[acyl-carrier protein] + NADP+ | cytosol | 1.1.1.100 | HMPREF9548_RS19525 or HMPREF9548_RS20495 | -
3HAD80: 3-hydroxyacyl-[acyl-carrier-protein] dehydratase (n-C8:0) | (R)-3-Hydroxyoctanoyl-[acyl-carrier protein] → H2O + trans-Oct-2-enoyl-[acyl-carrier protein] | cytosol | 4.2.1.59 | - | -
EAR80x: enoyl-[acyl-carrier-protein] reductase (NADH) (n-C8:0) | H+ + NADH + trans-Oct-2-enoyl-[acyl-carrier protein] → NAD+ + Octanoyl-ACP (n-C8:0ACP) | cytosol | 1.3.1.9 | HMPREF9548_RS03105 | -
3OAS6M7: 6-methyl-heptanoyl-ACPmalonyl-[acyl-carrier-protein] C-acyltransferase (decarboxylating) | 6-methyl-heptanoyl-ACP + H+ + Malonyl-[acyl-carrier protein] → 8-methyl-3-oxo-nonanoyl-ACP + acyl carrier protein + CO2 | cytosol | 2.3.1.41 | HMPREF9548_RS19515 and HMPREF9548_RS19535 | -
3OAR8M9: 8-methyl-3-oxo-nonanoyl-ACPNADP+ oxidoreductase | 8-methyl-3-oxo-nonanoyl-ACP + H+ + NADPH ⇌ 8-methyl-3-hydroxy-nonanoyl-ACP + NADP+ | cytosol | 1.1.1.100 | HMPREF9548_RS19525 or HMPREF9548_RS20495 | -
3OAS8M9: 8-methyl-nonanoyl-ACPmalonyl-[acyl-carrier-protein] C-acyltransferase (decarboxylating) | 8-methyl-nonanoyl-ACP + H+ + Malonyl-[acyl-carrier protein] → 10-methyl-3-oxo-undecanoyl-ACP + acyl carrier protein + CO2 | cytosol | 2.3.1.41 | HMPREF9548_RS19535 and HMPREF9548_RS19515 | -
3OAR10M11: 10-methyl-3-oxo-undecanoyl-ACPNADP+ oxidoreductase | 10-methyl-3-oxo-undecanoyl-ACP + H+ + NADPH ⇌ 10-methyl-3-hydroxy-undecanoyl-ACP + NADP+ | cytosol | 1.1.1.100 | HMPREF9548_RS20495 or HMPREF9548_RS19525 | -
KAS14: beta-ketoacyl-ACP synthase | Acetyl-ACP + H+ + Malonyl-[acyl-carrier protein] → acyl carrier protein + Acetoacetyl-ACP + CO2 | cytosol | 2.3.1.41 | (HMPREF9548_RS19515 and HMPREF9548_RS19535) or HMPREF9548_RS21800 | -
3OAR40: 3-oxoacyl-[acyl-carrier-protein] reductase (n-C4:0) | Acetoacetyl-ACP + H+ + NADPH ⇌ (3R)-3-Hydroxyacyl-[acyl-carrier protein] + NADP+ | cytosol | 1.1.1.100 | HMPREF9548_RS20495 or HMPREF9548_RS19525 | -
3HAD40: 3-hydroxyacyl-[acyl-carrier-protein] dehydratase (n-C4:0) | (3R)-3-Hydroxyacyl-[acyl-carrier protein] → But-2-enoyl-[acyl-carrier protein] + H2O | cytosol | 4.2.1.59 | - | -
EAR40x: enoyl-[acyl-carrier-protein] reductase (NADH) (n-C4:0) | But-2-enoyl-[acyl-carrier protein] + H+ + NADH → Butyryl-ACP (n-C4:0ACP) + NAD+ | cytosol | 1.3.1.9 | HMPREF9548_RS03105 | -
EAR12M13x: 12-methyl-trans-tridec-2-enoyl-ACPNAD+ oxidoreductase (A-specific) | 12-methyl-trans-tridec-2-enoyl-ACP + H+ + NADH → 12-methyl-tridecanoyl-ACP + NAD+ | cytosol | 1.3.1.9 | HMPREF9548_RS03105 | -
EAR14M15x: 14-methyl-trans-pentadec-2-enoyl-ACPNAD+ oxidoreductase (A-specific) | 14-methyl-trans-pentadec-2-enoyl-ACP + H+ + NADH → 14-methyl-pentadecanoyl-ACP + NAD+ | cytosol | 1.3.1.9 | HMPREF9548_RS03105 | -
EAR4M5x: 4-methyl-trans-pent-2-enoyl-ACPNAD+ oxidoreductase (A-specific) | 4-methyl-trans-pent-2-enoyl-ACP + H+ + NADH → 4-methyl-pentanoyl-ACP + NAD+ | cytosol | 1.3.1.9 | HMPREF9548_RS03105 | -
EAR6M7x: 6-methyl-trans-hept-2-enoyl-ACPNAD+ oxidoreductase (A-specific) | 6-methyl-trans-hept-2-enoyl-ACP + H+ + NADH → 6-methyl-heptanoyl-ACP + NAD+ | cytosol | 1.3.1.9 | HMPREF9548_RS03105 | -
EAR8M9x: 8-methyl-trans-non-2-enoyl-ACPNAD+ oxidoreductase (A-specific) | 8-methyl-trans-non-2-enoyl-ACP + H+ + NADH → 8-methyl-nonanoyl-ACP + NAD+ | cytosol | 1.3.1.9 | HMPREF9548_RS03105 | -
ECOAH12: 3-hydroxyacyl-CoA dehydratase (3-hydroxyisobutyryl-CoA) | 2-Methylprop-2-enoyl-CoA + H2O → (S)-3-Hydroxyisobutyryl-CoA | cytosol | 4.2.1.17 | HMPREF9548_RS16540 or HMPREF9548_RS21880 | -
ECOAH1R: 3-hydroxyacyl-CoA ((R)-3-hydroxybutanoyl-CoA) | (R)-3-hydroxybutanoyl-CoA(4-) ⇌ crotonoyl-CoA(4-) + H2O | cytosol | 4.2.1.55 | HMPREF9548_RS20485 | -
ECOAH1: 3-hydroxyacyl-CoA dehydratase (3-hydroxybutanoyl-CoA) | (S)-3-hydroxybutanoyl-CoA(4-) ⇌ crotonoyl-CoA(4-) + H2O | cytosol | 4.2.1.17 | HMPREF9548_RS16540 or HMPREF9548_RS21880 | -
ECOAH9: 2-Methylprop-2-enoyl-CoA (2-Methylbut-2-enoyl-CoA) | 2-methylcrotonoyl-CoA(4-) + H2O ⇌ (2S,3S)-3-hydroxy-2-methylbutanoyl-CoA(4-) | cytosol | 4.2.1.17 | HMPREF9548_RS21880 or HMPREF9548_RS16540 | -
HACD9: 3-hydroxyacyl-CoA dehydrogenase (2-Methylacetoacetyl-CoA) | (2S,3S)-3-hydroxy-2-methylbutanoyl-CoA(4-) + NAD+ ⇌ 2-methylacetoacetyl-CoA(4-) + H+ + NADH | cytosol | 1.1.1.35 | (unknown gene and (HMPREF9548_RS19135 or HMPREF9548_RS16540 or HMPREF9548_RS21880)) or (HMPREF9548_RS19135 or HMPREF9548_RS16540 or HMPREF9548_RS21880) | -
FACOAL140i: Fatty-Acid- Coenzyme A Ligase (Tetradecanoate) | ATP + CoA + tetradecanoate (n-C14:0) → AMP + Diphosphate + Tetradecanoyl-CoA (n-C14:0CoA) | cytosol | 6.2.1.3 | WP_001295492.1 or HMPREF9548_RS0124275 | -
FACOAL160i: C160 Fatty Acid Activation | ATP + CoA + Hexadecanoate (n-C16:0) → AMP + Palmitoyl-CoA (n-C16:0CoA) + Diphosphate | cytosol | 6.2.1.3 | HMPREF9548_RS0124275 or WP_001295492.1 | -
FACOAL161: Fatty-Acid- Coenzyme A Ligase (Hexadecenoate) | ATP + CoA + Hexadecenoate (n-C16:1) ⇌ AMP + Hexadecenoyl-CoA (n-C16:1CoA) + Diphosphate | cytosol | - | WP_001295492.1 or HMPREF9548_RS0124275 | -
FACOAL180i: C180 Fatty Acid Activation | ATP + CoA + octadecanoate (n-C18:0) → AMP + Diphosphate + Stearoyl-CoA (n-C18:0CoA) | cytosol | 6.2.1.3 | WP_001295492.1 or HMPREF9548_RS0124275 | -
FACOAL181i: C181 Fatty Acid Activation | ATP + CoA + octadecenoate (n-C18:1) → AMP + Octadecenoyl-CoA (n-C18:1CoA) + Diphosphate | cytosol | 6.2.1.3 | WP_001295492.1 or HMPREF9548_RS0124275 | -
FACOALAI15: fatty-acid--CoA ligase (ANTEISO15) | ATP + CoA + Fatty acid (Anteiso-C15:0) ⇌ fa4coa,Anteiso-C15:0 CoA Anteisopentadecanoyl-CoA + AMP + Diphosphate | cytosol | 6.2.1.3 | WP_001295492.1 or HMPREF9548_RS0124275 | -
FACOALAI17: fatty-acid--CoA ligase (ANTEISO17) | ATP + CoA + Fatty acid (Anteiso-C17:0) ⇌ fa12coa,Anteiso-C17:0 CoA Anteisoheptadecanoyl-CoA + AMP + Diphosphate | cytosol | 6.2.1.3 | HMPREF9548_RS0124275 or WP_001295492.1 | -
FACOALI14: fatty-acid--CoA ligase (ISO14) | ATP + CoA + Fatty acid (Iso-C14:0) ⇌ AMP + fa1coa,Iso-C14:0 CoA Isotetradecanoyl-CoA + Diphosphate | cytosol | 6.2.1.3 | WP_001295492.1 or HMPREF9548_RS0124275 | -
FACOALI15: fatty-acid--CoA ligase (ISO15) | ATP + CoA + Fatty acid (Iso-C15:0) ⇌ AMP + fa3coa,Iso-C15:0 CoA Isopentadecanoyl-CoA + Diphosphate | cytosol | 6.2.1.3 | WP_001295492.1 or HMPREF9548_RS0124275 | -
FACOALI16: fatty-acid--CoA ligase (ISO16) | ATP + CoA + Fatty acid (iso-C16:0) ⇌ AMP + fa6coa,Iso-C16:0 CoA Isohexadecanoyl-CoA + Diphosphate | cytosol | 6.2.1.3 | WP_001295492.1 or HMPREF9548_RS0124275 | -
FACOALI17: fatty-acid--CoA ligase (ISO17) | ATP + CoA + Fatty acid (Iso-C17:0) ⇌ AMP + fa11coa, Iso-C17:0 CoA Isoheptadecanoyl-CoA + Diphosphate | cytosol | 6.2.1.3 | WP_001295492.1 or HMPREF9548_RS0124275 | -
HACD1: 3-hydroxyacyl-CoA dehydrogenase (acetoacetyl-CoA) | Acetoacetyl-CoA + H+ + NADH ⇌ (S)-3-hydroxybutanoyl-CoA(4-) + NAD+ | cytosol | 1.1.1.35 | (unknown gene and (HMPREF9548_RS19135 or HMPREF9548_RS16540 or HMPREF9548_RS21880)) or (HMPREF9548_RS21880 or HMPREF9548_RS16540 or HMPREF9548_RS19135) | -
HACD2: 3-hydroxyacyl-CoA dehydrogenase (3-oxohexanoyl-CoA) | 3-Oxohexanoyl-CoA + H+ + NADH ⇌ (S)-3-Hydroxyhexanoyl-CoA + NAD+ | cytosol | 1.1.1.35 | (unknown gene and (HMPREF9548_RS21880 or HMPREF9548_RS16540 or HMPREF9548_RS19135)) or (HMPREF9548_RS16540 or HMPREF9548_RS19135 or HMPREF9548_RS21880) | -
HACD3: 3-hydroxyacyl-CoA dehydrogenase (3-oxooctanoyl-CoA) | 3-Oxooctanoyl-CoA + H+ + NADH ⇌ (S)-3-Hydroxyoctanoyl-CoA + NAD+ | cytosol | 1.1.1.35 | ((HMPREF9548_RS21880 or HMPREF9548_RS16540 or HMPREF9548_RS19135) and unknown gene) or (HMPREF9548_RS21880 or HMPREF9548_RS19135 or HMPREF9548_RS16540) | -
ECOAH3: 3-hydroxyacyl-CoA dehydratase (3-hydroxyoctanoyl-CoA) | (S)-3-Hydroxyoctanoyl-CoA ⇌ H2O + trans-Oct-2-enoyl-CoA | cytosol | 4.2.1.17 | HMPREF9548_RS21880 or HMPREF9548_RS16540 | -
HACD4: 3-hydroxyacyl-CoA dehydrogenase (3-oxodecanoyl-CoA) | 3-Oxodecanoyl-CoA + H+ + NADH ⇌ (S)-3-Hydroxydecanoyl-CoA + NAD+ | cytosol | 1.1.1.35 | (unknown gene and (HMPREF9548_RS21880 or HMPREF9548_RS16540 or HMPREF9548_RS19135)) or (HMPREF9548_RS21880 or HMPREF9548_RS16540 or HMPREF9548_RS19135) | -
ECOAH4: 3-hydroxyacyl-CoA dehydratase (3-hydroxydecanoyl-CoA) | (S)-3-Hydroxydecanoyl-CoA ⇌ trans-Dec-2-enoyl-CoA + H2O | cytosol | 4.2.1.17 | HMPREF9548_RS21880 or HMPREF9548_RS16540 | -
HACD5: 3-hydroxyacyl-CoA dehydrogenase (3-oxododecanoyl-CoA) | 3-Oxododecanoyl-CoA + H+ + NADH ⇌ (S)-3-Hydroxydodecanoyl-CoA + NAD+ | cytosol | 1.1.1.35 | ((HMPREF9548_RS16540 or HMPREF9548_RS19135 or HMPREF9548_RS21880) and unknown gene) or (HMPREF9548_RS19135 or HMPREF9548_RS16540 or HMPREF9548_RS21880) | -
ECOAH5: 3-hydroxyacyl-CoA dehydratase (3-hydroxydodecanoyl-CoA) | (S)-3-Hydroxydodecanoyl-CoA ⇌ trans-Dodec-2-enoyl-CoA + H2O | cytosol | 4.2.1.17 | HMPREF9548_RS21880 or HMPREF9548_RS16540 | -
HACD6: 3-hydroxyacyl-CoA dehydrogenase (3-oxotetradecanoyl-CoA) | 3-Oxotetradecanoyl-CoA + H+ + NADH ⇌ (S)-3-Hydroxytetradecanoyl-CoA + NAD+ | cytosol | 1.1.1.35 | (unknown gene and (HMPREF9548_RS19135 or HMPREF9548_RS16540 or HMPREF9548_RS21880)) or (HMPREF9548_RS16540 or HMPREF9548_RS19135 or HMPREF9548_RS21880) | -
ECOAH6: 3-hydroxyacyl-CoA dehydratase (3-hydroxytetradecanoyl-CoA) | (S)-3-Hydroxytetradecanoyl-CoA ⇌ H2O + trans-Tetradec-2-enoyl-CoA | cytosol | 4.2.1.17 | HMPREF9548_RS21880 or HMPREF9548_RS16540 | -
HACD7: 3-hydroxyacyl-CoA dehydrogenase (3-oxohexadecanoyl-CoA) | 3-oxopalmitoyl-CoA(4-) + H+ + NADH ⇌ (S)-3-Hydroxyhexadecanoyl-CoA + NAD+ | cytosol | 1.1.1.35 | ((HMPREF9548_RS21880 or HMPREF9548_RS16540 or HMPREF9548_RS19135) and unknown gene) or (HMPREF9548_RS21880 or HMPREF9548_RS19135 or HMPREF9548_RS16540) | -
ECOAH7: 3-hydroxyacyl-CoA dehydratase (3-hydroxyhexadecanoyl-CoA) | (S)-3-Hydroxyhexadecanoyl-CoA ⇌ H2O + trans-Hexadec-2-enoyl-CoA | cytosol | 4.2.1.17 | HMPREF9548_RS16540 or HMPREF9548_RS21880 | -
HADPCOADH3: 3-hydroxyadipyl-CoA dehydrogenase (NADH) | (3S)-3-Hydroxyadipyl-CoA + NAD+ → H+ + NADH + 3-Oxoadipyl-CoA | cytosol | 1.1.1.35 | (unknown gene and (HMPREF9548_RS21880 or HMPREF9548_RS19135 or HMPREF9548_RS16540)) or (HMPREF9548_RS21880 or HMPREF9548_RS19135 or HMPREF9548_RS16540) | -
RE0578C: Palmitoyl Coenzyme A Hydrolase | docosanoylcoa + H2O ⇌ CoA + Behenic acid + H+ | cytosol | - | HMPREF9548_RS04830 or HMPREF9548_RS13695 | -
RE0579C: Palmitoyl Coenzyme A Hydrolase | H2O + tetracosanoyl-CoA (n-C24:0CoA) ⇌ CoA + H+ + lignocerate | cytosol | 3.1.2.2 | HMPREF9548_RS13695 or HMPREF9548_RS04830 | -
RE3237C: RE3237 | H2O + nervonyl coenzyme A ⇌ CoA + H+ + nervonate | cytosol | - | HMPREF9548_RS13695 or HMPREF9548_RS04830 | -
RE3238C: RE3238 | 11-cis-eicosenoyl-CoA + H2O ⇌ Eicosenoic acid + CoA + H+ | cytosol | - | HMPREF9548_RS04830 or HMPREF9548_RS13695 | -
RE3239C: RE3239 | cis-13-docosenoyl-CoA + H2O ⇌ CoA + docosenoic acid (C22:1) + H+ | cytosol | - | HMPREF9548_RS04830 or HMPREF9548_RS13695 | -